Pathway: One carbon pool by folate - Synechococcus sp. JA-2-3B'a(2-13)
KEGG pathway cyb00670
Organism: Synechococcus sp. JA-2-3B'a(2-13) (Prokaryotes > Bacteria > Cyanobacteriota > Synechococcus)
Derived from the reference map by orthology, which does not show that the pathway is active here.
Class: Metabolism > Metabolism of cofactors and vitamins

## C1-unit interconversion, prokaryotes (module M00140, partly present)
1) Tetrahydrofolate <=> 5,10-Methylenetetrahydrofolate. 5,10-Methylenetetrahydrofolate + Glycine + H2O <=> Tetrahydrofolate + L-Serine (R00945, EC 2.1.2.1). Catalysed by glycine hydroxymethyltransferase: glyA (CYB_2810).
2) 5,10-Methylenetetrahydrofolate <=> 5,10-Methenyltetrahydrofolate. 5,10-Methylenetetrahydrofolate + NADP+ <=> 5,10-Methenyltetrahydrofolate + NADPH (R01220, EC 1.5.1.5). Catalysed by methylenetetrahydrofolate dehydrogenase (NADP+) / methenyltetrahydrofolate cyclohydrolase: folD (CYB_0090).
3) 5,10-Methenyltetrahydrofolate <=> 10-Formyltetrahydrofolate. 5,10-Methenyltetrahydrofolate + H2O <=> 10-Formyltetrahydrofolate + H+ (R01655, EC 3.5.4.9). Catalysed by methylenetetrahydrofolate dehydrogenase (NADP+) / methenyltetrahydrofolate cyclohydrolase: folD.
4) 10-Formyltetrahydrofolate <=> Tetrahydrofolate. Reaction R00943. No gene is listed for this step.

## Methionine degradation (module M00035, partly present)
1) L-Methionine => S-Adenosyl-L-methionine. Orthophosphate + Diphosphate + S-Adenosyl-L-methionine <=> ATP + L-Methionine + H2O (R00177, EC 2.5.1.6). Catalysed by S-adenosylmethionine synthetase: metK (CYB_2590).
2) S-Adenosyl-L-methionine => S-Adenosyl-L-homocysteine. Reaction R04858. No gene is listed for this step.
3) S-Adenosyl-L-homocysteine => L-Homocysteine. S-Adenosyl-L-homocysteine + H2O <=> Adenosine + L-Homocysteine (R00192, EC 3.13.2.1). Catalysed by adenosylhomocysteinase: ahcY (CYB_1751).
4) L-Serine + L-Homocysteine => L-Cystathionine. Reaction R01290. No gene is listed for this step.

## Further reactions
- Betaine aldehyde => Betaine. Betaine aldehyde + NAD+ + H2O <=> Betaine + NADH + 2 H+ (R02565, EC 1.2.1.8). Catalysed by betaine-aldehyde dehydrogenase: CYB_0715.
- Betaine aldehyde => Betaine. Betaine aldehyde + NADP+ + H2O <=> Betaine + NADPH + 2 H+ (R02566, EC 1.2.1.8). Catalysed by betaine-aldehyde dehydrogenase: CYB_0715.
- 5-Methyltetrahydrofolate <=> Tetrahydrofolate. 5-Methyltetrahydrofolate + L-Homocysteine <=> Tetrahydrofolate + L-Methionine (R00946, EC 2.1.1.13). Catalysed by 5-methyltetrahydrofolate--homocysteine methyltransferase: metH (CYB_2208).
- Tetrahydrofolate <=> 5,10-Methylenetetrahydrofolate. [Protein]-S8-aminomethyldihydrolipoyllysine + Tetrahydrofolate <=> Dihydrolipoylprotein + 5,10-Methylenetetrahydrofolate + Ammonia (R04125, EC 2.1.2.10). Catalysed by glycine cleavage system T protein (aminomethyltransferase): gcvT (CYB_1141).
- 5,10-Methylenetetrahydrofolate <=> Tetrahydrofolate. 5,10-Methylenetetrahydrofolate + dUMP + NADPH + H+ <=> Tetrahydrofolate + dTMP + NADP+ (R06613, EC 2.1.1.148). Catalysed by thymidylate synthase (FAD): thyX (CYB_1781).
- 5,10-Methylenetetrahydrofolate => 5-Methyltetrahydrofolate. 5-Methyltetrahydrofolate + NAD+ <=> 5,10-Methylenetetrahydrofolate + NADH + H+ (R07168, EC 1.5.1.54). Catalysed by methylenetetrahydrofolate reductase (NADH): CYB_0923.
- 5,10-Methenyltetrahydrofolate => Folinic acid. Folinic acid <=> 5,10-Methenyltetrahydrofolate + H2O (R02300, EC 2.1.2.10). Catalysed by glycine cleavage system T protein (aminomethyltransferase): gcvT.
- Folinic acid => 5,10-Methenyltetrahydrofolate. ATP + Folinic acid + H+ <=> ADP + Orthophosphate + 5,10-Methenyltetrahydrofolate (R02301, EC 6.3.3.2). Catalysed by 5-formyltetrahydrofolate cyclo-ligase: CYB_0394.
- 5,10-Methenyltetrahydrofolate => Tetrahydrofolate. 5'-Phosphoribosylglycinamide + 5,10-Methenyltetrahydrofolate + H2O <=> 5'-Phosphoribosyl-N-formylglycinamide + Tetrahydrofolate (R04326, EC 2.1.2.2). Catalysed by phosphoribosylglycinamide formyltransferase 1: purN (CYB_0901).
- 10-Formyltetrahydrofolate => Tetrahydrofolate. 10-Formyltetrahydrofolate + H2O <=> Formate + Tetrahydrofolate (R00944, EC 3.5.1.10). Catalysed by formyltetrahydrofolate deformylase: purU (CYB_2447).
- 10-Formyltetrahydrofolate <=> Tetrahydrofolate. 10-Formyltetrahydrofolate + 5'-Phosphoribosylglycinamide <=> Tetrahydrofolate + 5'-Phosphoribosyl-N-formylglycinamide (R04325, EC 2.1.2.2). Catalysed by phosphoribosylglycinamide formyltransferase 1: purN.
- 10-Formyltetrahydrofolate <=> Tetrahydrofolate. 10-Formyltetrahydrofolate + 1-(5'-Phosphoribosyl)-5-amino-4-imidazolecarboxamide <=> Tetrahydrofolate + 1-(5'-Phosphoribosyl)-5-formamido-4-imidazolecarboxamide (R04560, EC 2.1.2.3). Catalysed by phosphoribosylaminoimidazolecarboxamide formyltransferase / IMP cyclohydrolase: purH (CYB_2851).

## Other genes on the map
- gcvP (CYB_0137): glycine dehydrogenase [K00281; EC 1.4.4.2]
- gcvH (CYB_0348): glycine cleavage system H protein [K02437]
- lpdA (CYB_0749): dihydrolipoamide dehydrogenase [K00382; EC 1.8.1.4]

## Compounds on the reference map, across all species
ATP; S-Adenosyl-L-methionine; S-Adenosyl-L-homocysteine; Glycine; L-Serine; L-Methionine; L-Cysteine; Tetrahydrofolate; Choline; 5,10-Methylenetetrahydrofolate; L-Homocysteine; Adenosine; Sarcosine; 10-Formyltetrahydrofolate; dTMP; dUMP; Dihydrofolate; 5-Methyltetrahydrofolate; 5,10-Methenyltetrahydrofolate; Folate; Betaine aldehyde; 5-Formiminotetrahydrofolate; Betaine; N,N-Dimethylglycine; L-Cystathionine; Folinic acid

## Modules complete in this genome
- Glycine cleavage system (M00621)

## Related pathways
- Glycine, serine and threonine metabolism; Cysteine and methionine metabolism; Folate biosynthesis
